Path2Models BMID000000141070: Nitrogen metabolism
Organism: Sebaldella termitidis (strain ATCC 33386 / NCTC 11300)
16 reactions and 22 genes.
The model assigns no subsystems; reactions are grouped by the KEGG pathway of their KEGG reaction, so a group may be only a fragment of its pathway. Arrows are two-way because the pipeline did not curate directions.

- H(+) + L-glutamine zwitterion + ADP + phosphate <=> NH4(+) + ATP + L-glutamate in the intracellular. L-Glutamate:ammonia ligase (ADP-forming) (EC 6.3.1.2), encoded by Sterm_2341 or MetaCyc_GHLD_2351_MONOMER.
- H(+) + 2-oxoglutarate + L-glutamine zwitterion + NADPH <=> NADP(+) + 2 L-glutamate in the intracellular. L-Glutamate:NADP+ oxidoreductase (transaminating) (EC 1.4.1.13), encoded by Sterm_0257 or Sterm_0793 or Sterm_2339 or Sterm_2340 or Sterm_0271 or Sterm_2238 or Sterm_3378 or Sterm_0374 or MetaCyc_GHLD_800_MONOMER or MetaCyc_GHLD_2349_MONOMER.
- H(+) + NADH(2-) + 2-oxoglutarate + L-glutamine zwitterion <=> NAD(+) + 2 L-glutamate in the intracellular. L-glutamate:NAD+ oxidoreductase (transaminating) (EC 1.4.1.14), encoded by Sterm_0257 or Sterm_0793 or Sterm_2339 or Sterm_2340 or Sterm_0271 or Sterm_2238 or Sterm_3378 or Sterm_0374 or MetaCyc_GHLD_800_MONOMER or MetaCyc_GHLD_2349_MONOMER.
- H2O + NADP(+) + L-glutamate <=> H(+) + NH4(+) + 2-oxoglutarate + NADPH in the intracellular. L-Glutamate:NADP+ oxidoreductase (deaminating) (EC 1.4.1.13, 1.4.1.2, 1.4.1.3, 1.4.1.4), encoded by Sterm_0271 or Sterm_0257 or Sterm_0793 or Sterm_2238 or Sterm_2339 or Sterm_2340 or Sterm_3378 or MetaCyc_GHLD_800_MONOMER or MetaCyc_GHLD_2349_MONOMER.
- H2O + NAD(+) + L-glutamate <=> H(+) + NADH(2-) + NH4(+) + 2-oxoglutarate in the intracellular. L-glutamate:NAD+ oxidoreductase (deaminating) (EC 1.4.1.2, 1.4.1.3, 1.4.1.4), encoded by Sterm_0271 or Sterm_0257 or Sterm_0793 or Sterm_2238 or Sterm_2339 or Sterm_2340 or Sterm_3378 or MetaCyc_GHLD_277_MONOMER.
- 2 H(+) + 2 reduced ferredoxin + 2-oxoglutarate + L-glutamine zwitterion <=> 2 oxidized ferredoxin + 2 L-glutamate in the intracellular. L-glutamate:ferredoxin oxidoreductase (transaminating) (EC 1.4.7.1), encoded by MetaCyc_GHLD_800_MONOMER or MetaCyc_GHLD_2349_MONOMER or MetaCyc_GHLD_2350_MONOMER.
- 7 H(+) + nitrite + 6 reduced ferredoxin <=> NH4(+) + 6 oxidized ferredoxin + 2 H2O in the intracellular. Ammonia:ferredoxin oxidoreductase (EC 1.7.7.1), encoded by Sterm_0485.
- 8 H(+) + 8 reduced ferredoxin + 16 H2O + 16 ATP + dinitrogen <=> 2 NH4(+) + 8 oxidized ferredoxin + 16 ADP + 16 phosphate + H2 in the intracellular. reduced ferredoxin:dinitrogen oxidoreductase (ATP-hydrolysing) (EC 1.18.6.1), encoded by Sterm_3536.
- H2O + ATP + 6 a reduced flavodoxin + dinitrogen <=> 2 NH4(+) + 6 an oxidized flavodoxin + ADP + phosphate in the intracellular. Reduced flavodoxin:dinitrogen oxidoreductase (ATP-hydrolysing) (EC 1.19.6.1), encoded by Sterm_3536.
- 3 H(+) + carbamoyl phosphate(2-) + 2 ADP + phosphate <=> CO(2) + NH4(+) + H2O + 2 ATP in the intracellular. Carbon-dioxide:ammonia ligase (ADP-forming,carbamate-phosphorylating) (EC 6.3.4.16), encoded by Sterm_0787 or Sterm_1665 or Sterm_3444 or MetaCyc_GHLD_2681_MONOMER or MetaCyc_GHLD_2682_MONOMER.
- H(+) + bicarbonate <=> CO(2) + H2O in the intracellular. carbonate hydro-lyase (carbon-dioxide-forming) (EC 1.6.5.4, 4.2.1.1), no gene assigned.
- 5 H(+) + 3 NADH(2-) + nitrite <=> NH4(+) + 2 H2O + 3 NAD(+) in the intracellular. NIRBD-RXN.c (EC 1.6.6.-, 1.7.1.4), encoded by Sterm_0485.
- 5 H(+) + nitrite + 3 NADPH <=> NH4(+) + 2 H2O + 3 NADP(+) in the intracellular. Nitrite reductase (NAD(P)H) (EC 1.7.1.4), encoded by Sterm_0485.
- 6 H(+) + nitrite + 6 ferrocytochrome c <=> NH4(+) + 2 H2O + 6 ferricytochrome c in the intracellular. ammonia:ferricytochrome-c oxidoreductase (EC 1.7.2.2), encoded by Sterm_0485.
- H(+) + nitrite + H2O + flavin mononucleotide + acetaldehyde <=> FMNH2 + nitroethane + dioxygen in the intracellular. ethylnitronate:oxygen 2-oxidoreductase (nitrite-forming) (EC 1.13.12.16), encoded by Sterm_0756.
- ATP + carbamate <=> carbamoyl phosphate(2-) + ADP in the intracellular. ATP:carbamate phosphotransferase (EC 2.7.2.2, 6.3.4.16), encoded by Sterm_0787 or Sterm_1665 or Sterm_3444.